EMBL GEMs Acaryochloris marina MBIC11017: Fatty acid activation
Organism: Acaryochloris marina MBIC11017
6 reactions and 3 genes.
The model file names no subsystems; reactions are grouped by the subsystem or pathway that their identifiers have in BiGG, VMH, KEGG or MetaCyc, so a group may be only a fragment of its pathway.

reaction | equation | compartment | EC | gene rule | PMID
FACOAL160: Fatty acid  CoA ligase  hexadecanoate | ATP + Coenzyme A + Hexadecanoate (n-C16:0) → AMP + Palmitoyl-CoA (n-C16:0CoA) + Diphosphate | cytosol | 6.2.1.3 | WP_012162642.1 or WP_012167030.1 or WP_012168128.1 | -
FACOAL161: Fatty acid  CoA ligase  hexadecenoate | ATP + Coenzyme A + Hexadecenoate (n-C16:1) → AMP + Hexadecenoyl-CoA (n-C16:1CoA) + Diphosphate | cytosol | - | WP_012167030.1 | -
FACOAL180: Fatty acid  CoA ligase  octadecanoate | ATP + Coenzyme A + Octadecanoate (n-C18:0) → AMP + Diphosphate + Stearoyl-CoA (n-C18:0CoA) | cytosol | 6.2.1.3 | WP_012167030.1 | -
FACOAL181: Fatty acid  CoA ligase  octadecenoate | ATP + Coenzyme A + Octadecenoate (n-C18:1) → AMP + Octadecenoyl-CoA (n-C18:1CoA) + Diphosphate | cytosol | - | WP_012167030.1 | -
FACOAL200: Fatty-acid--CoA ligase | ATP + Coenzyme A + Arachidic acid → AMP + Diphosphate + Arachidyl coenzyme A | cytosol | - | WP_012167030.1 | -
FACOAL80: Fatty-acid--CoA ligase (octanoate) | ATP + Coenzyme A + Octanoate (n-C8:0) → AMP + Octanoyl-CoA (n-C8:0CoA) + Diphosphate | cytosol | 6.2.1.3 | WP_012167030.1 or WP_012168128.1 | -